Steroid degradation - Halomonas sp. KO116
KEGG pathway hak00984
Organism: Halomonas sp. KO116 (Prokaryotes > Bacteria > other Gammaproteobacteria > Halomonas)
Derived from the reference map by orthology, which does not show that the pathway is active here.
Class: Metabolism > Xenobiotics biodegradation and metabolism

Reactions:
* 3-[(3aS,4S,5R,7aS)-5-Hydroxy-7a-methyl-1-oxooctahydro-1H-inden-4-yl]-3-oxopropanoyl-CoA => Acetyl-CoA + (3aS,4S,5R,7aS)-5-Hydroxy-7a-methyl-1-oxooctahydro-1H-indene-4-carboxyl-CoA. 3-[(3aS,4S,5R,7aS)-5-Hydroxy-7a-methyl-1-oxooctahydro-1H-inden-4-yl]-3-oxopropanoyl-CoA + CoA <=> (3aS,4S,5R,7aS)-5-Hydroxy-7a-methyl-1-oxooctahydro-1H-indene-4-carboxyl-CoA + Acetyl-CoA (R13479, EC 2.3.1.16). Catalysed by acetyl-CoA acyltransferase: KO116_01770.
* 9-Carboxy-6-methyl-3,7-dioxononanoyl-CoA => Acetyl-CoA + 7-Carboxy-4-methyl-5-oxoheptanoyl-CoA. 9-Carboxy-6-methyl-3,7-dioxononanoyl-CoA + CoA <=> 7-Carboxy-4-methyl-5-oxoheptanoyl-CoA + Acetyl-CoA (R13483, EC 2.3.1.16). Catalysed by acetyl-CoA acyltransferase: KO116_01770.
* 3,24-Dioxocholest-4-en-26-oyl-CoA => Propanoyl-CoA + 3-Oxochol-4-en-24-oyl-CoA. 3,24-Dioxocholest-4-en-26-oyl-CoA + CoA <=> 3-Oxochol-4-en-24-oyl-CoA + Propanoyl-CoA (R13467, EC 2.3.1.16). Catalysed by acetyl-CoA acyltransferase: KO116_01770.
* 3,22-Dioxochol-4-en-24-oyl-CoA => Acetyl-CoA + 3-Oxopregnene-20-carboxyl-CoA. 3,22-Dioxochol-4-en-24-oyl-CoA + CoA <=> 3-Oxopregnene-20-carboxyl-CoA + Acetyl-CoA (R13471, EC 2.3.1.16). Catalysed by acetyl-CoA acyltransferase: KO116_01770.
